factor 430 biosynthesis in an organism or community that the file does not name
Subsystem of SRR22360822_bin.19 (ParkinsonLab/Chicken_microbiome), a genome-scale metabolic model of an organism or community that the file does not name. It holds 3 reactions and 1 gene.

reaction | equation | compartment | EC | gene rule | PMID
S-Adenosyl-L-methionine:uroporphyrin-III C-methyltransferase | UroporphyrinogenIII + 2 S-Adenosyl-L-methionine <-> H+ + 2 S-Adenosyl-homocysteine + Precorrin 2 | cytosol | 2.1.1.107 | k141_124673_5497_4757 | -
S-adenosyl-L-methionine:uroporphyrinogen-III C-methyltransferase | UroporphyrinogenIII + S-Adenosyl-L-methionine <-> H+ + S-Adenosyl-homocysteine + Precorrin 1 | cytosol | 2.1.1.107 | k141_124673_5497_4757 | -
S-adenosyl-L-methionine:precorrin-1 C-methyltransferase | S-Adenosyl-L-methionine + Precorrin 1 <-> S-Adenosyl-homocysteine + Precorrin 2 | cytosol | 2.1.1.107 | k141_124673_5497_4757 | -